acetyl-CoA fermentation to butanoate II in an organism or community that the file does not name
Subsystem of Generated by homology with MetaCyc database (JunGeng/Microbiota-D3), a genome-scale metabolic model of an organism or community that the file does not name. It holds 3 reactions and 7 genes.

1. butyryl-CoA dehydrogenase;butanoyl-CoA dehydrogenase (BUTYRYL-COA-DEHYDROGENASE-RXN), EC 1.3.8.1
   butanoyl-CoA + ETF-Oxidized + H+ <-> crotonyl-CoA + ETF-Reduced  (system)
   Genes: WP_003501471.1 or WP_003502767.1 or WP_003502788.1
   Evidence: PMID 13130521, 13319294, 13130522, 7601336

2. acetate CoA-transferase (R11-RXN), EC 2.8.3.1, 2.8.3.8
   acetate + butanoyl-CoA <-> acetyl-CoA + butanoate  (system)
   Genes: WP_003509608.1 or WP_044911146.1

3. acetyl-CoA C-acetyltransferase;acetoacetyl-CoA thiolase;acetyl-CoA acetyltransferase;acetoacetyl-CoA beta-ketothiolase (ACETYL-COA-ACETYLTRANSFER-RXN), EC 2.3.1.9
   2 acetyl-CoA <-> acetoacetyl-CoA + coenzyme A  (system)
   Genes: WP_003498172.1 or WP_003502782.1